One subsystem of LF_bin_27_pep (JianfengLiu1/Biohydrogen_GEMs_iMeta), a genome-scale metabolic model of an organism or community that the file does not name: 3 reactions and 2 genes.
The model file names no subsystems; reactions are grouped by the subsystem or pathway that their identifiers have in BiGG, VMH, KEGG or MetaCyc, so a group may be only a fragment of its pathway.

1. Acetyl-CoA:oxalate CoA-transferase
   Acetyl-CoA + Oxalate <=> Acetate + Oxalyl-CoA  (cytosol)
   Genes: LF_bin_27_GM000499

2. Acyl-CoA dehydrogenase (butanoyl-CoA), EC 1.3.3.6, 1.3.8.1, 1.3.8.7, 1.3.99.-, 1.3.99.3
   Butanoyl-CoA + Flavin adenine dinucleotide oxidized => Crotonoyl-CoA + Flavin adenine dinucleotide reduced  (cytosol)

3. Acyl-CoA dehydrogenase (butanoyl-CoA)
   Crotonoyl-CoA + Flavin adenine dinucleotide reduced => Butanoyl-CoA + Flavin adenine dinucleotide oxidized  (cytosol)
   Genes: LF_bin_27_GM000901

Genes: LF_bin_27_GM000901, LF_bin_27_GM000499

Subsystem: Membrane Lipid Metabolism